Nucleotide Salvage Pathway in an organism or community that the file does not name
Subsystem of iCTH665 (maranasgroup/iCTH669), a genome-scale metabolic model of an organism or community that the file does not name. It holds 56 reactions and 31 genes.
The model file names no subsystems; reactions are grouped by the subsystem or pathway that their identifiers have in BiGG, VMH, KEGG or MetaCyc, so a group may be only a fragment of its pathway.

1. ATP:cytidine 5'-phosphotransferase, EC 2.7.1.48
   ATP_c + Cytidine_c => ADP_c + CMP_c + H plus c  (cytosol)
   Genes: GenBank_TGS_domain__containing_protein_Clo1313_1891

2. Guanylate kinase (GMP:ATP), EC 2.7.4.8, 2.7.4.12
   ATP_c + GMP_c <=> ADP_c + GDP_c  (cytosol)
   Genes: GenBank_guanylate_kinase_Clo1313_0941

3. Cytidylate kinase (CMP), EC 2.7.4.14, 2.7.4.25
   ATP_c + CMP_c <=> ADP_c + CDP_c  (cytosol)
   Genes: GenBank_cytidylate_kinase_Clo1313_1512

4. Nucleoside-diphosphate kinase (ATP:CDP), EC 2.7.4.6
   ATP_c + CDP_c <=> ADP_c + CTP_c  (cytosol)
   Genes: GenBank_Nucleoside__diphosphate_kinase_Clo1313_1508

5. Ribonucleoside diphosphate reductase  nuclear, EC 1.17.4.1
   ADP_c + Reduced thioredoxin => dADP_c + H2O_c + Oxidized thioredoxin  (cytosol)
   Genes: GenBank_ribonucleoside__diphosphate_reductase,_adenosylcobalamin__dependent_Clo1313_2179

6. Nucleoside-diphosphate kinase, EC 2.7.4.6
   ATP_c + dADP_c => ADP_c + dATP_c  (cytosol)
   Genes: GenBank_Nucleoside__diphosphate_kinase_Clo1313_1508

7. Nucleoside triphosphate pyrophosphorylase (gtp), EC 3.6.1.-, 3.6.1.8, 3.6.1.19
   GTP_c + H2O_c <=> GMP_c + H plus c + PPi_c  (cytosol)
   Genes: GenBank_MazG_family_protein_Clo1313_0245

8. Nucleoside triphosphate pyrophosphorylase (itp), EC 3.6.1.8, 3.6.1.19, 3.6.1.66
   H2O_c + ITP_c <=> H plus c + inosine monophosphate (IMP) + PPi_c  (cytosol)
   Genes: GenBank_non__canonical_purine_NTP_pyrophosphatase,_rdgB/HAM1_family_Clo1313_2044

9. Nucleoside triphosphate tripolyhydrolase, EC 3.1.5.1
   dGTP_c + H2O_c + H plus c => Deoxyguanosine_c + Triphosphate_c  (cytosol)
   Genes: GenBank_deoxyguanosinetriphosphate_triphosphohydrolase_Clo1313_1321 or GenBank_metal__dependent_phosphohydrolase_HD_sub_domain_Clo1313_2798

10. Purine-nucleoside phosphorylase (Deoxyguanosine), EC 2.4.2.1, 2.4.2.4
   Deoxyguanosine_c + Phosphate_c <=> deoxyribose 1 phosphate c + Guanine_c  (cytosol)
   Genes: GenBank_protein_of_unknown_function_DUF152_Clo1313_1306 or GenBank_purine_nucleoside_phosphorylase_I,_inosine_and_guanosine__specific_Clo1313_1056 or GenBank_purine_nucleoside_phosphorylase_Clo1313_2341

11. Deoxyuridine phosphorylase, EC 2.4.2.1, 2.4.2.4, 2.4.2.23
   Deoxyuridine_c + Phosphate_c <=> deoxyribose 1 phosphate c + Uracil_c  (cytosol)
   Genes: GenBank_protein_of_unknown_function_DUF152_Clo1313_1306 or GenBank_purine_nucleoside_phosphorylase_I,_inosine_and_guanosine__specific_Clo1313_1056 or GenBank_purine_nucleoside_phosphorylase_Clo1313_2341

12. Purine-nucleoside phosphorylase (Deoxyadenosine), EC 2.4.2.1
   Deoxyadenosine_c + Phosphate_c <=> deoxyribose 1 phosphate c + Adenine_c  (cytosol)
   Genes: GenBank_protein_of_unknown_function_DUF152_Clo1313_1306 or GenBank_purine_nucleoside_phosphorylase_I,_inosine_and_guanosine__specific_Clo1313_1056 or GenBank_purine_nucleoside_phosphorylase_Clo1313_2341

13. Purine-nucleoside phosphorylase (Deoxyinosine), EC 2.4.2.1, 2.4.2.4
   Deoxyinosine_c + Phosphate_c <=> deoxyribose 1 phosphate c + HYXN_c  (cytosol)
   Genes: GenBank_protein_of_unknown_function_DUF152_Clo1313_1306 or GenBank_purine_nucleoside_phosphorylase_I,_inosine_and_guanosine__specific_Clo1313_1056 or GenBank_purine_nucleoside_phosphorylase_Clo1313_2341

14. Thymidine phosphorylase, EC 2.4.2.4
   Phosphate_c + Thymidine_c <=> deoxyribose 1 phosphate c + Thymine  (cytosol)

15. Purine-nucleoside phosphorylase (Inosine), EC 2.4.2.1, 2.4.2.15
   Inosine_c + Phosphate_c <=> HYXN_c + Ribose 1 phosphate c  (cytosol)
   Genes: GenBank_protein_of_unknown_function_DUF152_Clo1313_1306 or GenBank_purine_nucleoside_phosphorylase_I,_inosine_and_guanosine__specific_Clo1313_1056 or GenBank_purine_nucleoside_phosphorylase_Clo1313_2341

16. Hypoxanthine phosphoribosyltransferase (Hypoxanthine), EC 2.4.2.8
   HYXN_c + 5-Phospho-alpha-D-ribose 1-diphosphate <=> inosine monophosphate (IMP) + PPi_c + H plus c  (cytosol)
   Genes: GenBank_hypoxanthine_phosphoribosyltransferase_Clo1313_2927

17. Cytidine deaminase, EC 3.5.4.5
   Cytidine_c + H2O_c + H plus c => NH3_c + Uridine_c  (cytosol)
   Genes: GenBank_cytidine_deaminase_Clo1313_1145 or GenBank_cytidine_deaminase_Clo1313_2348

18. DCTP deaminase, EC 3.5.4.13
   dCTP_c + H2O_c + H plus c <=> dUTP_c + NH3_c  (cytosol)
   Genes: GenBank_deoxycytidine_triphosphate_deaminase_Clo1313_2239

19. DUTP diphosphatase, EC 3.6.1.19, 3.6.1.23
   dUTP_c + H2O_c => dUMP_c + H plus c + PPi_c  (cytosol)
   Genes: GenBank_deoxyuridine_5'__triphosphate_nucleotidohydrolase_Dut_Clo1313_2743

20. Thymidylate synthase, EC 2.1.1.45
   dUMP_c + 5 10 Methylenetetrahydrofolate c => Dihydrofolate_c + dTMP_c  (cytosol)
   Genes: GenBank_thymidylate_synthase_Clo1313_1030

21. DTMP kinase, EC 2.7.4.9, 2.7.4.12
   ATP_c + dTMP_c => ADP_c + dTDP_c  (cytosol)
   Genes: GenBank_thymidylate_kinase_Clo1313_2765

22. Nucleoside-diphosphate kinase (ATP:dTDP), EC 2.7.4.6
   ATP_c + dTDP_c => ADP_c + TTP_c  (cytosol)
   Genes: GenBank_Nucleoside__diphosphate_kinase_Clo1313_1508

23. 5'-nucleotidase (dUMP), EC 3.1.3.89
   dUMP_c + H2O_c <=> Deoxyuridine_c + Phosphate_c  (cytosol)
   Genes: GenBank_metal_dependent_phosphohydrolase_Clo1313_3022

24. Purine-nucleoside phosphorylase (Adenosine), EC 2.4.2.1
   Adenosine_c + Phosphate_c <=> Adenine_c + Ribose 1 phosphate c  (cytosol)
   Genes: GenBank_protein_of_unknown_function_DUF152_Clo1313_1306 or GenBank_purine_nucleoside_phosphorylase_I,_inosine_and_guanosine__specific_Clo1313_1056 or GenBank_purine_nucleoside_phosphorylase_Clo1313_2341

25. Adenine phosphoribosyltransferase, EC 2.4.2.7, 2.4.2.8
   Adenine_c + 5-Phospho-alpha-D-ribose 1-diphosphate => AMP_c + H plus c + PPi_c  (cytosol)
   Genes: GenBank_adenine_phosphoribosyltransferase_Clo1313_0908 or GenBank_hypoxanthine_phosphoribosyltransferase_Clo1313_2927

26. Adenylate kinase, EC 2.7.4.3
   AMP_c + ATP_c => 2 ADP_c  (cytosol)
   Genes: GenBank_adenylate_kinase_Clo1313_0466

27. Deoxycytidine deaminase, EC 3.5.4.5, 3.5.4.14
   Deoxycytidine_c + H2O_c + H plus c => Deoxyuridine_c + NH3_c  (cytosol)
   Genes: GenBank_cytidine_deaminase_Clo1313_1145 or GenBank_cytidine_deaminase_Clo1313_2348

28. adenosine deaminase, EC 3.5.4.4
   Adenosine_c + H2O_c + H plus c <=> Inosine_c + NH3_c  (cytosol)
   Genes: GenBank_protein_of_unknown_function_DUF152_Clo1313_1306

29. Xanthine phosphoribosyltransferase, EC 2.4.2.8, 2.4.2.22
   5-Phospho-alpha-D-ribose 1-diphosphate + xanthine <=> PPi_c + xanthosin 5-phosphate (XMP) + H plus c  (cytosol)
   Genes: GenBank_hypoxanthine_phosphoribosyltransferase_Clo1313_2927

30. Purine-nucleoside phosphorylase (Guanosine), EC 2.4.2.1, 2.4.2.15
   Guanosine_c + Phosphate_c <=> Guanine_c + Ribose 1 phosphate c  (cytosol)
   Genes: GenBank_protein_of_unknown_function_DUF152_Clo1313_1306 or GenBank_purine_nucleoside_phosphorylase_I,_inosine_and_guanosine__specific_Clo1313_1056 or GenBank_purine_nucleoside_phosphorylase_Clo1313_2341

31. Purine-nucleoside phosphorylase (Xanthosine), EC 2.4.2.1, 2.4.2.-
   Phosphate_c + Xanthosine_c <=> Ribose 1 phosphate c + xanthine  (cytosol)
   Genes: GenBank_protein_of_unknown_function_DUF152_Clo1313_1306 or GenBank_purine_nucleoside_phosphorylase_I,_inosine_and_guanosine__specific_Clo1313_1056 or GenBank_purine_nucleoside_phosphorylase_Clo1313_2341

32. Pyrimidine-nucleoside phosphorylase (uracil), EC 2.4.2.2
   Phosphate_c + Uridine_c <=> Ribose 1 phosphate c + Uracil_c  (cytosol)
   Genes: GenBank_pyrimidine__nucleoside_phosphorylase_Clo1313_1545

33. Uracil phosphoribosyltransferase, EC 2.4.2.9
   5-Phospho-alpha-D-ribose 1-diphosphate + Uracil_c => H plus c + PPi_c + UMP_c  (cytosol)
   Genes: GenBank_uracil_phosphoribosyltransferase_Clo1313_0185 or GenBank_phosphoribosyltransferase_Clo1313_1262

34. UMP kinase, EC 2.7.4.4, 2.7.4.14, 2.7.4.22
   ATP_c + UMP_c => ADP_c + UDP_c  (cytosol)
   Genes: GenBank_uridylate_kinase_Clo1313_1211

35. Nucleoside-diphosphate kinase (ATP:UDP), EC 2.7.4.6
   ATP_c + UDP_c => ADP_c + UTP_c  (cytosol)
   Genes: GenBank_Nucleoside__diphosphate_kinase_Clo1313_1508

36. Ribonucleoside triphosphate reductase (UTP), EC 1.17.4.2
   Reduced thioredoxin + UTP_c => dUTP_c + H2O_c + Oxidized thioredoxin  (cytosol)
   Genes: GenBank_anaerobic_ribonucleoside__triphosphate_reductase_Clo1313_1580

37. ADPribose diphosphatase, EC 3.6.1.13, 3.6.1.21, 3.6.1.-
   ADPribose_c + H2O_c => AMP_c + 2 H plus c + ribose 5 phosphate c  (cytosol)
   Genes: GenBank_NUDIX_hydrolase_Clo1313_1549

38. Nucleoside triphosphate pyrophosphorylase (dgtp), EC 3.6.1.-, 3.6.1.19
   dGTP_c + H2O_c => dGMP_c + H plus c + PPi_c  (cytosol)
   Genes: GenBank_NUDIX_hydrolase_Clo1313_1549 or GenBank_ribosome_small_subunit__dependent_GTPase_A_Clo1313_1662 or GenBank_maf_protein_Clo1313_2144 or GenBank_ribosome_small_subunit__dependent_GTPase_A_Clo1313_2278

39. Deoxyguanylate kinase (dGMP:ATP), EC 2.7.4.8, 2.7.4.12
   ATP_c + dGMP_c => ADP_c + dGDP_c  (cytosol)
   Genes: GenBank_guanylate_kinase_Clo1313_0941

40. Nucleoside-diphosphate kinase (ATP:dGDP), EC 2.7.4.6
   ATP_c + dGDP_c => ADP_c + dGTP_c  (cytosol)
   Genes: GenBank_Nucleoside__diphosphate_kinase_Clo1313_1508

41. Nucleoside triphosphate pyrophosphorylase (xtp), EC 3.6.1.-, 3.6.1.66
   H2O_c + XTP_c => 2 H plus c + PPi_c + xanthosin 5-phosphate (XMP)  (cytosol)
   Genes: GenBank_non__canonical_purine_NTP_pyrophosphatase,_rdgB/HAM1_family_Clo1313_2044

42. Nucleoside triphosphate pyrophosphorylase (ditp), EC 3.6.1.-, 3.6.1.66
   dITP_c + H2O_c => dIMP_c + H plus c + PPi_c  (cytosol)
   Genes: GenBank_non__canonical_purine_NTP_pyrophosphatase,_rdgB/HAM1_family_Clo1313_2044

43. Ribonucleoside diphosphate reductase  UDP   nuclear, EC 1.17.4.1
   Reduced thioredoxin + UDP_c => dUDP_c + H2O_c + Oxidized thioredoxin  (cytosol)
   Genes: GenBank_ribonucleoside__diphosphate_reductase,_adenosylcobalamin__dependent_Clo1313_2179

44. Nucleoside-diphosphate kinase (ATP:dUDP), EC 2.7.4.6
   ATP_c + dUDP_c => ADP_c + dUTP_c  (cytosol)
   Genes: GenBank_Nucleoside__diphosphate_kinase_Clo1313_1508

45. Uridine kinase  ATPUridine, EC 2.7.1.48
   ATP_c + Uridine_c => ADP_c + H plus c + UMP_c  (cytosol)
   Genes: GenBank_TGS_domain__containing_protein_Clo1313_1891

46. Uridine kinase (GTP:Uridine), EC 2.7.1.48
   GTP_c + Uridine_c => GDP_c + H plus c + UMP_c  (cytosol)
   Genes: GenBank_TGS_domain__containing_protein_Clo1313_1891

47. Nucleoside-diphosphate kinase (ATP:GDP), EC 2.7.4.6
   ATP_c + GDP_c => ADP_c + GTP_c  (cytosol)
   Genes: GenBank_Nucleoside__diphosphate_kinase_Clo1313_1508

48. Cytidine kinase (GTP), EC 2.7.1.48
   Cytidine_c + GTP_c => CMP_c + GDP_c + H plus c  (cytosol)
   Genes: GenBank_TGS_domain__containing_protein_Clo1313_1891

49. Ribonucleoside-diphosphate reductase (GDP), EC 1.17.4.1
   GDP_c + Reduced thioredoxin => dGDP_c + H2O_c + Oxidized thioredoxin  (cytosol)
   Genes: GenBank_ribonucleoside__diphosphate_reductase,_adenosylcobalamin__dependent_Clo1313_2179

50. Ribonucleoside triphosphate reductase  GTP, EC 1.17.4.2
   GTP_c + Reduced thioredoxin => dGTP_c + H2O_c + Oxidized thioredoxin  (cytosol)
   Genes: GenBank_anaerobic_ribonucleoside__triphosphate_reductase_Clo1313_1580

51. Ribonucleoside triphosphate reductase  CTP, EC 1.17.4.2
   CTP_c + Reduced thioredoxin => dCTP_c + H2O_c + Oxidized thioredoxin  (cytosol)
   Genes: GenBank_anaerobic_ribonucleoside__triphosphate_reductase_Clo1313_1580

52. Ribonucleoside-diphosphate reductase (CDP), EC 1.17.4.1
   CDP_c + Reduced thioredoxin => dCDP_c + H2O_c + Oxidized thioredoxin  (cytosol)
   Genes: GenBank_ribonucleoside__diphosphate_reductase,_adenosylcobalamin__dependent_Clo1313_2179

53. ATP:dCDP phosphotransferase, EC 2.7.4.6
   ATP_c + dCDP_c => ADP_c + dCTP_c  (cytosol)
   Genes: GenBank_Nucleoside__diphosphate_kinase_Clo1313_1508

54. Deoxyadenylate kinase, EC 2.7.4.3, 2.7.4.11
   ATP_c + dAMP_c => ADP_c + dADP_c  (cytosol)
   Genes: GenBank_adenylate_kinase_Clo1313_0466

55. Cytidylate kinase (dCMP), EC 2.7.4.14, 2.7.4.25
   ATP_c + dCMP_c => ADP_c + dCDP_c  (cytosol)
   Genes: GenBank_cytidylate_kinase_Clo1313_1512

56. Ribonucleoside triphosphate reductase  ATP, EC 1.17.4.2
   ATP_c + Reduced thioredoxin => dATP_c + H2O_c + Oxidized thioredoxin  (cytosol)
   Genes: GenBank_anaerobic_ribonucleoside__triphosphate_reductase_Clo1313_1580